fatty acid elongation -- saturated in an organism or community that the file does not name
Subsystem of GCA_001729785.1 (dienerlab/2026_strain_course), a genome-scale metabolic model of an organism or community that the file does not name. It holds 88 reactions and 11 genes.

1. Dodecanoyl-[acyl-carrier protein]:malonyl-CoA C-acyltransferase(decarboxylating, oxoacyl- and enoyl-reducing) (rxn05324_c0), EC 1.3.1.9
   H+ + NADH + (2E)-Dodecenoyl-[acp] -> NAD + Dodecanoyl-ACP  (cytosol)
   Genes: CP017183_1_2371 or CP017183_1_2543

2. dodecanoyl-[acyl-carrier-protein]:malonyl-[acyl-carrier-protein] C-acyltransferase (decarboxylating) (rxn05345_c0), EC 2.3.1.179, 2.3.1.41
   H+ + Dodecanoyl-ACP + Malonyl-acyl-carrierprotein- -> CO2 + 3-oxotetradecanoyl-acp + ACP  (cytosol)
   Genes: CP017183_1_1584 or CP017183_1_1588 or CP017183_1_2543 or CP017183_1_3008 or CP017183_1_4069 or CP017183_1_836

3. (3R)-3-Hydroxytetradecanoyl-[acyl-carrier-protein]:NADP+ oxidoreductase (rxn05342_c0), EC 1.1.1.100
   NADP + HMA <-> H+ + NADPH + 3-oxotetradecanoyl-acp  (cytosol)
   Genes: CP017183_1_1586 or CP017183_1_2543 or CP017183_1_4068

4. (3R)-3-Hydroxybutanoyl-[acyl-carrier-protein] hydro-lyase (rxn05329_c0), EC 4.2.1.59
   (R)-3-Hydroxybutanoyl-[acyl-carrier protein] -> H2O + But-2-enoyl-[acyl-carrier protein]  (cytosol)
   Genes: CP017183_1_1478 or CP017183_1_792

5. Butyryl-[acyl-carrier protein]:malonyl-CoA C-acyltransferase(decarboxylating, oxoacyl- and enoyl-reducing) (rxn05322_c0), EC 1.3.1.9
   H+ + NADH + But-2-enoyl-[acyl-carrier protein] -> NAD + Butyryl-ACP  (cytosol)
   Genes: CP017183_1_2371 or CP017183_1_2543

6. butyryl-[acyl-carrier protein]:malonyl-[acyl-carrier-protein] C-acyltransferase (decarboxylating) (rxn05346_c0), EC 2.3.1.179, 2.3.1.41
   H+ + Butyryl-ACP + Malonyl-acyl-carrierprotein- -> CO2 + 3-Oxohexanoyl-[acp] + ACP  (cytosol)
   Genes: CP017183_1_1584 or CP017183_1_1588 or CP017183_1_2543 or CP017183_1_3008 or CP017183_1_4069 or CP017183_1_836

7. (3R)-3-Hydroxyhexanoyl-[acyl-carrier-protein]:NADP+ oxidoreductase (rxn05337_c0), EC 1.1.1.100
   NADP + D-3-Hydroxyhexanoyl-[acp] <-> H+ + NADPH + 3-Oxohexanoyl-[acp]  (cytosol)
   Genes: CP017183_1_1586 or CP017183_1_2543 or CP017183_1_4068

8. Butyryl-[acyl-carrier protein]:malonyl-CoA C-acyltransferase(decarboxylating, oxoacyl- and enoyl-reducing and thioester-hydrolysing) (rxn05353_c0), EC 1.3.1.10, 1.3.1.104, 1.3.1.39
   H+ + NADPH + But-2-enoyl-[acyl-carrier protein] -> NADP + Butyryl-ACP  (cytosol)
   Genes: CP017183_1_2371

9. 3-hydroxyacyl-[acyl-carrier-protein] dehydratase (n-C4:0) (rxn07981_c0), EC 4.2.1.59
   (R)-3-Hydroxyacyl-[acyl-carrier protein] <-> H2O + But-2-enoyl-[acyl-carrier protein]  (cytosol)
   Genes: CP017183_1_1478 or CP017183_1_792

10. (3R)-3-Hydroxybutanoyl-[acyl-carrier-protein] hydro-lyase (rxn05330_c0), EC 4.2.1.59
   D-3-Hydroxyhexanoyl-[acp] <-> H2O + (2E)-Hexenoyl-[acp]  (cytosol)
   Genes: CP017183_1_1478 or CP017183_1_2543 or CP017183_1_792

11. Hexanoyl-[acyl-carrier protein]:malonyl-CoA C-acyltransferase(decarboxylating, oxoacyl- and enoyl-reducing) (rxn05326_c0), EC 1.3.1.9
   H+ + NADH + (2E)-Hexenoyl-[acp] -> NAD + Hexanoyl-ACP  (cytosol)
   Genes: CP017183_1_2371 or CP017183_1_2543

12. hexanoyl-[acyl-carrier protein]:malonyl-[acyl-carrier-protein] C-acyltransferase (decarboxylating) (rxn05350_c0), EC 2.3.1.179, 2.3.1.41
   H+ + Hexanoyl-ACP + Malonyl-acyl-carrierprotein- -> CO2 + 3-oxooctanoyl-acp + ACP  (cytosol)
   Genes: CP017183_1_1584 or CP017183_1_1588 or CP017183_1_2543 or CP017183_1_3008 or CP017183_1_4069 or CP017183_1_836

13. (3R)-3-Hydroxyoctanoyl-[acyl-carrier-protein]:NADP+ oxidoreductase (rxn05341_c0), EC 1.1.1.100
   NADP + (R)-3-Hydroxyoctanoyl-[acyl-carrier protein] <-> H+ + NADPH + 3-oxooctanoyl-acp  (cytosol)
   Genes: CP017183_1_1586 or CP017183_1_2543 or CP017183_1_4068

14. Hexanoyl-[acyl-carrier protein]:oxoacyl- and enoyl-reducing and thioester-hydrolysing) (rxn05357_c0), EC 1.3.1.10, 1.3.1.104, 1.3.1.39
   H+ + NADPH + (2E)-Hexenoyl-[acp] -> NADP + Hexanoyl-ACP  (cytosol)
   Genes: CP017183_1_2371 or CP017183_1_2543

15. (3R)-3-Hydroxypalmitoyl-[acyl-carrier-protein] hydro-lyase (rxn05332_c0), EC 4.2.1.59
   R-3-hydroxypalmitoyl-acyl-carrierprotein- <-> H2O + (2E)-Hexadecenoyl-[acp]  (cytosol)
   Genes: CP017183_1_1478 or CP017183_1_2543 or CP017183_1_792

16. Hexadecanoyl-[acyl-carrier protein]:malonyl-CoA C-acyltransferase(decarboxylating, oxoacyl- and enoyl-reducing) (rxn05328_c0), EC 1.3.1.9
   H+ + NADH + (2E)-Hexadecenoyl-[acp] -> NAD + hexadecanoyl-acp  (cytosol)
   Genes: CP017183_1_2371 or CP017183_1_2543

17. Hexadecanoyl-[acyl-carrier protein:malonyl-CoA C-acyltransferase(decarboxylating, oxoacyl- and enoyl-reducing and thioester-hydrolysing) (rxn05354_c0), EC 1.3.1.10, 1.3.1.104, 1.3.1.39
   H+ + NADPH + (2E)-Hexadecenoyl-[acp] -> NADP + hexadecanoyl-acp  (cytosol)
   Genes: CP017183_1_2371 or CP017183_1_2543

18. trans hexadecenoyl-[acp] reductase (rxn08392_c0), EC 1.3.1.9
   H+ + NADH + (2E)-Hexadecenoyl-[acp] -> NAD + Palmitoyl-ACP  (cytosol)
   Genes: CP017183_1_2371

19. 3-oxoacyl-[acyl-carrier-protein] synthase (n-C18:0) (rxn08001_c0), EC 2.3.1.179, 2.3.1.41
   H+ + Malonyl-acyl-carrierprotein- + Palmitoyl-ACP -> CO2 + ACP + 3-Oxooctadecanoyl-[acyl-carrier protein]  (cytosol)
   Genes: CP017183_1_1588 or CP017183_1_3008 or CP017183_1_4069 or CP017183_1_836

20. 3-oxoacyl-[acyl-carrier-protein] reductase (n-C18:0) (rxn07992_c0), EC 1.1.1.100
   H+ + NADPH + 3-Oxooctadecanoyl-[acyl-carrier protein] <-> NADP + R-3-Hydroxyoctadecanoyl-acyl-carrierprotein-  (cytosol)
   Genes: CP017183_1_1586 or CP017183_1_4068

21. 3-hydroxyacyl-[acyl-carrier-protein] dehydratase (n-C18:0) (rxn07979_c0), EC 4.2.1.59
   R-3-Hydroxyoctadecanoyl-acyl-carrierprotein- -> H2O + trans-octadec-2-enoyl-[acyl-carrier protein]  (cytosol)
   Genes: CP017183_1_1478 or CP017183_1_792

22. trans hexadecenoyl-[acp] reductase (NADPH, B-specific) (rxn08393_c0), EC 1.3.1.10, 1.3.1.104, 1.3.1.39
   H+ + NADPH + (2E)-Hexadecenoyl-[acp] <-> NADP + Palmitoyl-ACP  (cytosol)
   Genes: CP017183_1_2371

23. (3R)-3-Hydroxybutanoyl-[acyl-carrier-protein] hydro-lyase (rxn05334_c0), EC 4.2.1.59
   (R)-3-Hydroxyoctanoyl-[acyl-carrier protein] -> H2O + (2E)-Octenoyl-[acp]  (cytosol)
   Genes: CP017183_1_1478 or CP017183_1_2543 or CP017183_1_792

24. Octanoyl-[acyl-carrier protein]:malonyl-CoA C-acyltransferase(decarboxylating, oxoacyl- and enoyl-reducing) (rxn05325_c0), EC 1.3.1.9
   H+ + NADH + (2E)-Octenoyl-[acp] -> NAD + Octanoyl-ACP  (cytosol)
   Genes: CP017183_1_2371 or CP017183_1_2543

25. Octanoyl-[acyl-carrier protein]:malonyl-[acyl-carrier-protein] C-acyltransferase (decarboxylating) (rxn05343_c0), EC 2.3.1.179, 2.3.1.41
   H+ + Octanoyl-ACP + Malonyl-acyl-carrierprotein- -> CO2 + 3-oxodecanoyl-acp + ACP  (cytosol)
   Genes: CP017183_1_1584 or CP017183_1_1588 or CP017183_1_2543 or CP017183_1_3008 or CP017183_1_4069 or CP017183_1_836

26. (3R)-3-Hydroxydecanoyl-[acyl-carrier-protein]:NADP+ oxidoreductase (rxn05338_c0), EC 1.1.1.100
   H+ + NADPH + 3-oxodecanoyl-acp -> NADP + (R)-3-Hydroxydecanoyl-[acyl-carrier protein]  (cytosol)
   Genes: CP017183_1_1586 or CP017183_1_2543 or CP017183_1_4068

27. (3R)-3-Hydroxybutanoyl-[acyl-carrier-protein] hydro-lyase (rxn05333_c0), EC 4.2.1.59
   (R)-3-Hydroxydecanoyl-[acyl-carrier protein] <-> H2O + (2E)-Decenoyl-[acp]  (cytosol)
   Genes: CP017183_1_1478 or CP017183_1_2543 or CP017183_1_792

28. Decanoyl-[acyl-carrier protein]:malonyl-CoA C-acyltransferase(decarboxylating, oxoacyl- and enoyl-reducing) (rxn05327_c0), EC 1.3.1.9
   H+ + NADH + (2E)-Decenoyl-[acp] -> NAD + Decanoyl-ACP  (cytosol)
   Genes: CP017183_1_2371 or CP017183_1_2543

29. Decanoyl-[acyl-carrier protein]:malonyl-[acyl-carrier-protein] C-acyltransferase (decarboxylating) (rxn05348_c0), EC 2.3.1.179, 2.3.1.41
   H+ + Decanoyl-ACP + Malonyl-acyl-carrierprotein- -> CO2 + 3-oxododecanoyl-acp + ACP  (cytosol)
   Genes: CP017183_1_1584 or CP017183_1_1588 or CP017183_1_2543 or CP017183_1_3008 or CP017183_1_4069 or CP017183_1_836

30. (3R)-3-Hydroxydodecanoyl-[acyl-carrier-protein]:NADP+ oxidoreductase (rxn05340_c0), EC 1.1.1.100
   NADP + D-3-Hydroxydodecanoyl-[acp] <-> H+ + NADPH + 3-oxododecanoyl-acp  (cytosol)
   Genes: CP017183_1_1586 or CP017183_1_2543 or CP017183_1_4068

31. Decanoyl-[acyl-carrier protein]:malonyl-CoA C-acyltransferase(decarboxylating, oxoacyl- and enoyl-reducing and thioester-hydrolysing) (rxn05356_c0), EC 1.3.1.10, 1.3.1.104, 1.3.1.39
   H+ + NADPH + (2E)-Decenoyl-[acp] -> NADP + Decanoyl-ACP  (cytosol)
   Genes: CP017183_1_2371 or CP017183_1_2543

32. Octanoyl-[acyl-carrier protein]:malonyl-CoA C-acyltransferase(decarboxylating, oxoacyl- and enoyl-reducing and thioester-hydrolysing) (rxn05352_c0), EC 1.3.1.10, 1.3.1.104, 1.3.1.39
   H+ + NADPH + (2E)-Octenoyl-[acp] -> NADP + Octanoyl-ACP  (cytosol)
   Genes: CP017183_1_2371 or CP017183_1_2543

33. (3R)-3-Hydroxypalmitoyl-[acyl-carrier-protein] hydro-lyase (rxn05335_c0), EC 4.2.1.59
   HMA <-> H2O + (2E)-Tetradecenoyl-[acp]  (cytosol)
   Genes: CP017183_1_1478 or CP017183_1_2543 or CP017183_1_792

34. Tetradecanoyl-[acyl-carrier protein]:malonyl-CoA C-acyltransferase(decarboxylating, oxoacyl- and enoyl-reducing) (rxn05323_c0), EC 1.3.1.9
   H+ + NADH + (2E)-Tetradecenoyl-[acp] -> NAD + Myristoyl-ACP  (cytosol)
   Genes: CP017183_1_2371 or CP017183_1_2543

35. Tetradecanoyl-[acyl-carrier protein]:malonyl-[acyl-carrier-protein] C-acyltransferase (decarboxylating) (rxn05344_c0), EC 2.3.1.179, 2.3.1.41
   H+ + Myristoyl-ACP + Malonyl-acyl-carrierprotein- -> CO2 + 3-oxohexadecanoyl-acp + ACP  (cytosol)
   Genes: CP017183_1_1584 or CP017183_1_1588 or CP017183_1_2543 or CP017183_1_3008 or CP017183_1_4069 or CP017183_1_836

36. (3R)-3-Hydroxypalmitoyl-[acyl-carrier-protein]:NADP+ oxidoreductase (rxn05336_c0), EC 1.1.1.100
   NADP + R-3-hydroxypalmitoyl-acyl-carrierprotein- <-> H+ + NADPH + 3-oxohexadecanoyl-acp  (cytosol)
   Genes: CP017183_1_1586 or CP017183_1_2543 or CP017183_1_4068

37. Tetradecanoyl-[acyl-carrier protein]:malonyl-CoA C-acyltransferase(decarboxylating, oxoacyl- and enoyl-reducing and thioester-hydrolysing) (rxn05351_c0), EC 1.3.1.10, 1.3.1.104, 1.3.1.39
   H+ + NADPH + (2E)-Tetradecenoyl-[acp] -> NADP + Myristoyl-ACP  (cytosol)
   Genes: CP017183_1_2371 or CP017183_1_2543

38. (3R)-3-Hydroxybutanoyl-[acyl-carrier protein]:NADP+ oxidoreductase (rxn05339_c0), EC 1.1.1.100
   NADP + (R)-3-Hydroxybutanoyl-[acyl-carrier protein] <-> H+ + NADPH + Acetoacetyl-ACP  (cytosol)
   Genes: CP017183_1_1586 or CP017183_1_2543 or CP017183_1_4068

39. Acyl-[acyl-carrier-protein]:malonyl-[acyl-carrier-protein] C-acyltransferase (decarboxylating) (rxn05347_c0), EC 2.3.1.179, 2.3.1.41
   H+ + Malonyl-acyl-carrierprotein- + Acetyl-ACP -> CO2 + Acetoacetyl-ACP + ACP  (cytosol)
   Genes: CP017183_1_1584 or CP017183_1_1588 or CP017183_1_2543 or CP017183_1_3008 or CP017183_1_4069 or CP017183_1_836

40. Dodecanoyl-[acyl-carrier protein]: malonyl-CoA C-acyltransferase(decarboxylating, oxoacyl- and enoyl-reducing and thioester-hydrolysing) (rxn05355_c0), EC 1.3.1.10, 1.3.1.104, 1.3.1.39
   H+ + NADPH + (2E)-Dodecenoyl-[acp] -> NADP + Dodecanoyl-ACP  (cytosol)
   Genes: CP017183_1_2371 or CP017183_1_2543

41. 4-methyl-3-oxo-hexanoyl-ACP:NADP+ oxidoreductase (rxn05360_c0), EC 1.1.1.100
   H+ + NADPH + 4-methyl-3-oxo-hexanoyl-ACP <-> NADP + 4-methyl-3-hydroxy-hexanoyl-ACP  (cytosol)
   Genes: CP017183_1_1586 or CP017183_1_4068

42. 6-methyl-3-oxo-octanoyl-ACP:NADP+ oxidoreductase (rxn05364_c0), EC 1.1.1.100
   H+ + NADPH + 6-methyl-3-oxo-octanoyl-ACP <-> NADP + 6-methyl-3-hydroxy-octanoyl-ACP  (cytosol)
   Genes: CP017183_1_1586 or CP017183_1_4068

43. 8-methyl-3-oxo-decanoyl-ACP:NADP+ oxidoreductase (rxn05368_c0), EC 1.1.1.100
   H+ + NADPH + 8-methyl-3-oxo-decanoyl-ACP <-> NADP + 8-methyl-3-hydroxy-decanoyl-ACP  (cytosol)
   Genes: CP017183_1_1586 or CP017183_1_4068

44. 10-methyl-3-oxo-dodecanoyl-ACP:NADP+ oxidoreductase (rxn05372_c0), EC 1.1.1.100
   H+ + NADPH + 10-methyl-3-oxo-dodecanoyl-ACP <-> NADP + 10-methyl-3-hydroxy-dodecanoyl-ACP  (cytosol)
   Genes: CP017183_1_1586 or CP017183_1_4068

45. 12-methyl-3-oxo-tetra-decanoyl-ACP:NADP+ oxidoreductase (rxn05376_c0), EC 1.1.1.100
   H+ + NADPH + 12-methyl-3-oxo-tetra-decanoyl-ACP <-> NADP + 12-methyl-3-hydroxy-tetra-decanoyl-ACP  (cytosol)
   Genes: CP017183_1_1586 or CP017183_1_4068

46. 14-methyl-3-oxo-hexa-decanoyl-ACP:NADP+ oxidoreductase (rxn05380_c0), EC 1.1.1.100
   H+ + NADPH + 14-methyl-3-oxo-hexa-decanoyl-ACP <-> NADP + 14-methyl-3-hydroxy-hexa-decanoyl-ACP  (cytosol)
   Genes: CP017183_1_1586 or CP017183_1_4068

47. 5-methyl-3-oxo-hexanoyl-ACP:NADP+ oxidoreductase (rxn05385_c0), EC 1.1.1.100
   H+ + NADPH + 5-methyl-3-oxo-hexanoyl-ACP <-> NADP + 5-methyl-3-hydroxy-hexanoyl-ACP  (cytosol)
   Genes: CP017183_1_1586 or CP017183_1_4068

48. 7-methyl-3-oxo-octanoyl-ACP:NADP+ oxidoreductase (rxn05389_c0), EC 1.1.1.100
   H+ + NADPH + 7-methyl-3-oxo-octanoyl-ACP <-> NADP + 7-methyl-3-hydroxy-octanoyl-ACP  (cytosol)
   Genes: CP017183_1_1586 or CP017183_1_4068

49. 9-methyl-3-oxo-decanoyl-ACP:NADP+ oxidoreductase (rxn05393_c0), EC 1.1.1.100
   H+ + NADPH + 9-methyl-3-oxo-decanoyl-ACP <-> NADP + 9-methyl-3-hydroxy-decanoyl-ACP  (cytosol)
   Genes: CP017183_1_1586 or CP017183_1_4068

50. 11-methyl-3-oxo-dodecanoyl-ACP:NADP+ oxidoreductase (rxn05397_c0), EC 1.1.1.100
   H+ + NADPH + 11-methyl-3-oxo-dodecanoyl-ACP <-> NADP + 11-methyl-3-hydroxy-dodecanoyl-ACP  (cytosol)
   Genes: CP017183_1_1586 or CP017183_1_4068

51. 13-methyl-3-oxo-tetra-decanoyl-ACP:NADP+ oxidoreductase (rxn05401_c0), EC 1.1.1.100
   H+ + NADPH + 13-methyl-3-oxo-tetra-decanoyl-ACP <-> NADP + 13-methyl-3-hydroxy-tetra-decanoyl-ACP  (cytosol)
   Genes: CP017183_1_1586 or CP017183_1_4068

52. 15-methyl-3-oxo-hexa-decanoyl-ACP:NADP+ oxidoreductase (rxn05405_c0), EC 1.1.1.100
   H+ + NADPH + 15-methyl-3-oxo-hexa-decanoyl-ACP <-> NADP + 15-methyl-3-hydroxy-hexa-decanoyl-ACP  (cytosol)
   Genes: CP017183_1_1586 or CP017183_1_4068

53. 4-methyl-3-oxo-pentanoyl-ACP:NADP+ oxidoreductase (rxn05410_c0), EC 1.1.1.100
   H+ + NADPH + 4-methyl-3-oxo-pentanoyl-ACP <-> NADP + 4-methyl-3-hydroxy-pentanoyl-ACP  (cytosol)
   Genes: CP017183_1_1586 or CP017183_1_4068

54. 6-methyl-3-oxo-heptanoyl-ACP:NADP+ oxidoreductase (rxn05414_c0), EC 1.1.1.100
   H+ + NADPH + 6-methyl-3-oxo-heptanoyl-ACP <-> NADP + 6-methyl-3-hydroxy-heptanoyl-ACP  (cytosol)
   Genes: CP017183_1_1586 or CP017183_1_4068

55. 8-methyl-3-oxo-nonanoyl-ACP:NADP+ oxidoreductase (rxn05418_c0), EC 1.1.1.100
   H+ + NADPH + 8-methyl-3-oxo-nonanoyl-ACP <-> NADP + 8-methyl-3-hydroxy-nonanoyl-ACP  (cytosol)
   Genes: CP017183_1_1586 or CP017183_1_4068

56. 10-methyl-3-oxo-undecanoyl-ACP:NADP+ oxidoreductase (rxn05422_c0), EC 1.1.1.100
   H+ + NADPH + 10-methyl-3-oxo-undecanoyl-ACP <-> NADP + 10-methyl-3-hydroxy-undecanoyl-ACP  (cytosol)
   Genes: CP017183_1_1586 or CP017183_1_4068

57. 12-methyl-3-oxo-tridecanoyl-ACP:NADP+ oxidoreductase (rxn05426_c0), EC 1.1.1.100
   H+ + NADPH + 12-methyl-3-oxo-tridecanoyl-ACP <-> NADP + 12-methyl-3-hydroxy-tridecanoyl-ACP  (cytosol)
   Genes: CP017183_1_1586 or CP017183_1_4068

58. 14-methyl-3-oxo-pentadecanoyl-ACP:NADP+ oxidoreductase (rxn05430_c0), EC 1.1.1.100
   H+ + NADPH + 14-methyl-3-oxo-pentadecanoyl-ACP <-> NADP + 14-methyl-3-hydroxy-pentadecanoyl-ACP  (cytosol)
   Genes: CP017183_1_1586 or CP017183_1_4068

59. 3-Hydroxyoctodecanoyl-ACP:NADP+ oxidoreductase (rxn05461_c0), EC 1.1.1.100
   H+ + NADPH + 3-Oxooctodecanoyl-ACP <-> NADP + 3-Hydroxyoctodecanoyl-ACP  (cytosol)
   Genes: CP017183_1_1586 or CP017183_1_4068

60. acyl-[acyl-carrier-protein]:NAD+ oxidoreductase (rxn05994_c0), EC 1.3.1.9
   H+ + NADH + trans-2,3-Dehydroacyl-[acyl-carrier protein] -> NAD + Acyl-[acyl-carrier protein]  (cytosol)
   Genes: CP017183_1_2371

61. Acyl-[acyl-carrier protein]:NADP+ oxidoreductase (A-specific) (rxn05995_c0), EC 1.3.1.10, 1.3.1.104, 1.3.1.39
   H+ + NADPH + trans-2,3-Dehydroacyl-[acyl-carrier protein] -> NADP + Acyl-[acyl-carrier protein]  (cytosol)
   Genes: CP017183_1_2371

62. (3R)-3-Hydroxypalmitoyl-[acyl-carrier protein] hydro-lyase (rxn06698_c0), EC 4.2.1.59
   R-3-hydroxypalmitoyl-acyl-carrierprotein- <-> H2O + 2-Hexadecenoyl-[acyl-carrier protein]  (cytosol)
   Genes: CP017183_1_1478 or CP017183_1_792

63. rxn07579 (rxn07579_c0), EC 1.3.1.9
   H+ + NADH + (2E)-Octadecenoyl-[acp] -> NAD + Stearoyl-[acyl-carrier protein]  (cytosol)
   Genes: CP017183_1_2371

64. 3-oxoacyl-[acyl-carrier-protein] synthase (n-C12:1) (rxn07997_c0), EC 2.3.1.179, 2.3.1.41
   H+ + Malonyl-acyl-carrierprotein- + cis-dec-3-enoyl-[acyl-carrier protein] -> CO2 + ACP + 3-oxo-cis-dodec-5-enoyl-[acyl-carrier protein]  (cytosol)
   Genes: CP017183_1_1588 or CP017183_1_3008 or CP017183_1_4069 or CP017183_1_836

65. 3-oxoacyl-[acyl-carrier-protein] reductase (n-C12:1) (rxn07987_c0), EC 1.1.1.100
   H+ + NADPH + 3-oxo-cis-dodec-5-enoyl-[acyl-carrier protein] <-> NADP + (R)-3-hydroxy-cis-dodec-5-enoyl-[acyl-carrier protein]  (cytosol)
   Genes: CP017183_1_1586 or CP017183_1_4068

66. 3-hydroxyacyl-[acyl-carrier-protein] dehydratase (n-C12:1) (rxn07976_c0), EC 4.2.1.59
   (R)-3-hydroxy-cis-dodec-5-enoyl-[acyl-carrier protein] -> H2O + trans-3-cis-5-dodecenoyl-[acyl-carrier protein]  (cytosol)
   Genes: CP017183_1_1478 or CP017183_1_792

67. enoyl-[acyl-carrier-protein] reductase (NADH) (n-C12:1) (rxn08386_c0), EC 1.3.1.9
   H+ + NADH + trans-3-cis-5-dodecenoyl-[acyl-carrier protein] <-> NAD + cis-dodec-5-enoyl-[acyl-carrier protein]  (cytosol)
   Genes: CP017183_1_2371

68. 3-oxoacyl-[acyl-carrier-protein] synthase (n-C14:1) (rxn07998_c0), EC 2.3.1.179, 2.3.1.41
   H+ + Malonyl-acyl-carrierprotein- + cis-dodec-5-enoyl-[acyl-carrier protein] -> CO2 + ACP + 3-oxo-cis-myristol-7-eoyl-[acyl-carrier protein]  (cytosol)
   Genes: CP017183_1_1588 or CP017183_1_3008 or CP017183_1_4069 or CP017183_1_836

69. 3-oxoacyl-[acyl-carrier-protein] reductase (n-C14:1) (rxn07989_c0), EC 1.1.1.100
   H+ + NADPH + 3-oxo-cis-myristol-7-eoyl-[acyl-carrier protein] <-> NADP + (R)-3-hydroxy-cis-myristol-7-eoyl-[acyl-carrier protein]  (cytosol)
   Genes: CP017183_1_1586 or CP017183_1_4068

70. 3-hydroxyacyl-[acyl-carrier-protein] dehydratase (n-C14:1) (rxn07977_c0), EC 4.2.1.59
   (R)-3-hydroxy-cis-myristol-7-eoyl-[acyl-carrier protein] -> H2O + trans-3-cis-7-myristoleoyl-[acyl-carrier protein]  (cytosol)
   Genes: CP017183_1_1478 or CP017183_1_792

71. enoyl-[acyl-carrier-protein] reductase (NADH) (n-C14:1) (rxn08390_c0), EC 1.3.1.9
   H+ + NADH + trans-3-cis-7-myristoleoyl-[acyl-carrier protein] <-> NAD + Tetradecenoyl-ACP  (cytosol)
   Genes: CP017183_1_2371

72. 3-oxoacyl-[acyl-carrier-protein] synthase (n-C16:1) (rxn08000_c0), EC 2.3.1.179, 2.3.1.41
   H+ + Malonyl-acyl-carrierprotein- + Tetradecenoyl-ACP -> CO2 + ACP + 3-oxo-cis-palm-9-eoyl-[acyl-carrier protein]  (cytosol)
   Genes: CP017183_1_1588 or CP017183_1_3008 or CP017183_1_4069 or CP017183_1_836

73. 3-oxoacyl-[acyl-carrier-protein] reductase (n-C16:1) (rxn07991_c0), EC 1.1.1.100
   H+ + NADPH + 3-oxo-cis-palm-9-eoyl-[acyl-carrier protein] <-> NADP + (R)-3-hydroxy-cis-palm-9-eoyl-[acyl-carrier protein]  (cytosol)
   Genes: CP017183_1_1586 or CP017183_1_4068

74. 3-hydroxyacyl-[acyl-carrier-protein] dehydratase (n-C16:1) (rxn07978_c0), EC 4.2.1.59
   (R)-3-hydroxy-cis-palm-9-eoyl-[acyl-carrier protein] -> H2O + trans-3-cis-9-palmitoleoyl-[acyl-carrier protein]  (cytosol)
   Genes: CP017183_1_1478 or CP017183_1_792

75. enoyl-[acyl-carrier-protein] reductase (NADH) (n-C16:1) (rxn08394_c0), EC 1.3.1.9
   H+ + NADH + trans-3-cis-9-palmitoleoyl-[acyl-carrier protein] <-> NAD + Hexadecenoyl-ACP  (cytosol)
   Genes: CP017183_1_2371

76. 3-oxoacyl-[acyl-carrier-protein] synthase (n-C18:1) (rxn08002_c0), EC 2.3.1.179, 2.3.1.41
   H+ + Malonyl-acyl-carrierprotein- + Hexadecenoyl-ACP -> CO2 + ACP + 3-oxo-cis-vacc-11-enoyl-[acyl-carrier protein]  (cytosol)
   Genes: CP017183_1_1588 or CP017183_1_3008 or CP017183_1_4069 or CP017183_1_836

77. 3-oxoacyl-[acyl-carrier-protein] reductase (n-C18:1) (rxn07993_c0), EC 1.1.1.100
   H+ + NADPH + 3-oxo-cis-vacc-11-enoyl-[acyl-carrier protein] <-> NADP + (R)-3-hydroxy-cis-vacc-11-enoyl-[acyl-carrier protein]  (cytosol)
   Genes: CP017183_1_1586 or CP017183_1_4068

78. 3-hydroxyacyl-[acyl-carrier-protein] dehydratase (n-C18:1) (rxn07980_c0), EC 4.2.1.59
   (R)-3-hydroxy-cis-vacc-11-enoyl-[acyl-carrier protein] -> H2O + trans-3-cis-11-vacceoyl-[acyl-carrier protein]  (cytosol)
   Genes: CP017183_1_1478 or CP017183_1_792

79. enoyl-[acyl-carrier-protein] reductase (NADH) (n-C18:1) (rxn08398_c0), EC 1.3.1.9
   H+ + NADH + trans-3-cis-11-vacceoyl-[acyl-carrier protein] <-> NAD + Octadecenoyl-ACP  (cytosol)
   Genes: CP017183_1_2371

80. enoyl-[acyl-carrier-protein] reductase (NADPH) (n-C18:1) (rxn08399_c0), EC 1.3.1.10, 1.3.1.104, 1.3.1.39
   H+ + NADPH + trans-3-cis-11-vacceoyl-[acyl-carrier protein] <-> NADP + Octadecenoyl-ACP  (cytosol)
   Genes: CP017183_1_2371

81. enoyl-[acyl-carrier-protein] reductase (NADPH) (n-C16:1) (rxn08395_c0), EC 1.3.1.10, 1.3.1.104, 1.3.1.39
   H+ + NADPH + trans-3-cis-9-palmitoleoyl-[acyl-carrier protein] <-> NADP + Hexadecenoyl-ACP  (cytosol)
   Genes: CP017183_1_2371

82. enoyl-[acyl-carrier-protein] reductase (NADPH) (n-C14:1) (rxn08391_c0), EC 1.3.1.10, 1.3.1.104, 1.3.1.39
   H+ + NADPH + trans-3-cis-7-myristoleoyl-[acyl-carrier protein] <-> NADP + Tetradecenoyl-ACP  (cytosol)
   Genes: CP017183_1_2371

83. enoyl-[acyl-carrier-protein] reductase (NADPH) (n-C12:1) (rxn08387_c0), EC 1.3.1.10, 1.3.1.104, 1.3.1.39
   H+ + NADPH + trans-3-cis-5-dodecenoyl-[acyl-carrier protein] <-> NADP + cis-dodec-5-enoyl-[acyl-carrier protein]  (cytosol)
   Genes: CP017183_1_2371

84. b-ketoacyl synthetase (Iso-C14:0) (rxn13667_c0), EC 2.3.1.179, 2.3.1.41
   12 H+ + 8 NADPH + 4 Malonyl-acyl-carrierprotein- + Iso-C6:0 ACP -> 4 H2O + 4 CO2 + 8 NADP + 4 ACP + Iso-C14:0 ACP  (cytosol)
   Genes: CP017183_1_1588 or CP017183_1_3008 or CP017183_1_4069 or CP017183_1_836

85. b-ketoacyl synthetase (Iso-C15:0) (rxn13668_c0), EC 2.3.1.179, 2.3.1.41
   12 H+ + 8 NADPH + 4 Malonyl-acyl-carrierprotein- + Iso-C7:0 ACP -> 4 H2O + 4 CO2 + 8 NADP + 4 ACP + iso-C15:0 ACP  (cytosol)
   Genes: CP017183_1_1588 or CP017183_1_3008 or CP017183_1_4069 or CP017183_1_836

86. b-ketoacyl synthetase (C15:0) (rxn13669_c0), EC 2.3.1.179, 2.3.1.41
   15 H+ + 10 NADPH + 5 Malonyl-acyl-carrierprotein- + Fatty Acid (n-C5:0 ACP) -> 5 H2O + 5 CO2 + 10 NADP + 5 ACP + pentadecanoyl-ACP (n-C15:0ACP)  (cytosol)
   Genes: CP017183_1_1588 or CP017183_1_3008 or CP017183_1_4069 or CP017183_1_836

87. b-ketoacyl synthetase (Iso-C16:0) (rxn13671_c0), EC 2.3.1.179, 2.3.1.41
   15 H+ + 10 NADPH + 5 Malonyl-acyl-carrierprotein- + Iso-C6:0 ACP -> 5 H2O + 5 CO2 + 10 NADP + 5 ACP + Iso-C16:0 ACP  (cytosol)
   Genes: CP017183_1_1588 or CP017183_1_3008 or CP017183_1_4069 or CP017183_1_836

88. b-ketoacyl synthetase (C17:0) (rxn13673_c0), EC 2.3.1.179, 2.3.1.41
   18 H+ + 12 NADPH + 6 Malonyl-acyl-carrierprotein- + Fatty Acid (n-C5:0 ACP) -> 6 H2O + 6 CO2 + 12 NADP + 6 ACP + heptadecanoyl-ACP (n-C17:0ACP)  (cytosol)
   Genes: CP017183_1_1588 or CP017183_1_3008 or CP017183_1_4069 or CP017183_1_836

Genes: CP017183_1_2371, CP017183_1_2543, CP017183_1_1478, CP017183_1_792, CP017183_1_1586, CP017183_1_4068, CP017183_1_1584, CP017183_1_1588, CP017183_1_3008, CP017183_1_4069, CP017183_1_836